Metabolic pathways - Escherichia coli P12b (part 3 of 10)
KEGG pathway elp01100
Organism: Escherichia coli P12b (Prokaryotes > Bacteria > Enterobacteria > Escherichia)
Derived from the reference map by orthology, which does not show that the pathway is active here.

Phenylacetate degradation, phenylaxetate => acetyl-CoA/succinyl-CoA (module M00878, complete in this genome):
3) 2-(1,2-Epoxy-1,2-dihydrophenyl)acetyl-CoA <=> 2-Oxepin-2(3H)-ylideneacetyl-CoA (R09837, EC 5.3.3.18). Catalysed by 2-(1,2-epoxy-1,2-dihydrophenyl)acetyl-CoA isomerase: paaB (P12B_c1732).
4) 2-Oxepin-2(3H)-ylideneacetyl-CoA <=> 3-Oxo-5,6-dehydrosuberyl-CoA semialdehyde. 2-Oxepin-2(3H)-ylideneacetyl-CoA + H2O <=> 3-Oxo-5,6-dehydrosuberyl-CoA semialdehyde (R09836, EC 3.3.2.12). Catalysed by oxepin-CoA hydrolase / 3-oxo-5,6-dehydrosuberyl-CoA semialdehyde dehydrogenase: maoC (P12B_c1739).
5) 3-Oxo-5,6-dehydrosuberyl-CoA semialdehyde <=> 3-Oxo-5,6-dehydrosuberyl-CoA. 3-Oxo-5,6-dehydrosuberyl-CoA semialdehyde + NADP+ + H2O <=> 3-Oxo-5,6-dehydrosuberyl-CoA + NADPH + H+ (R09820, EC 1.2.1.91). Catalysed by oxepin-CoA hydrolase / 3-oxo-5,6-dehydrosuberyl-CoA semialdehyde dehydrogenase: maoC.
6) 3-Oxo-5,6-dehydrosuberyl-CoA <=> 5-Carboxy-2-pentenoyl-CoA. 3-Oxo-5,6-dehydrosuberyl-CoA + CoA <=> 5-Carboxy-2-pentenoyl-CoA + Acetyl-CoA (R09839, EC 2.3.1.223). Catalysed by 3-oxo-5,6-didehydrosuberyl-CoA/3-oxoadipyl-CoA thiolase: paaJ (P12B_c1729); 2-(1,2-epoxy-1,2-dihydrophenyl)acetyl-CoA isomerase: paaB.
7) 5-Carboxy-2-pentenoyl-CoA <=> (3S)-3-Hydroxyadipyl-CoA. 5-Carboxy-2-pentenoyl-CoA + H2O <=> (3S)-3-Hydroxyadipyl-CoA (R06942, EC 4.2.1.17). Catalysed by enoyl-CoA hydratase: paaF (P12B_c1733); 3-hydroxyacyl-CoA dehydrogenase / enoyl-CoA hydratase / 3-hydroxybutyryl-CoA epimerase: fadJ (P12B_c2434); 3-hydroxyacyl-CoA dehydrogenase / enoyl-CoA hydratase / 3-hydroxybutyryl-CoA epimerase / enoyl-CoA isomerase: fadB (P12B_c3968).
8) (3S)-3-Hydroxyadipyl-CoA <=> 3-Oxoadipyl-CoA. (3S)-3-Hydroxyadipyl-CoA + NAD+ <=> 3-Oxoadipyl-CoA + NADH + H+ (R06941, EC 1.1.1.157, 1.1.1.35). Catalysed by 3-hydroxybutyryl-CoA dehydrogenase: paaH (P12B_c1731); 3-hydroxyacyl-CoA dehydrogenase / enoyl-CoA hydratase / 3-hydroxybutyryl-CoA epimerase: fadJ; 3-hydroxyacyl-CoA dehydrogenase / enoyl-CoA hydratase / 3-hydroxybutyryl-CoA epimerase / enoyl-CoA isomerase: fadB.
9) 3-Oxoadipyl-CoA <=> Succinyl-CoA. Succinyl-CoA + Acetyl-CoA <=> CoA + 3-Oxoadipyl-CoA (R00829, EC 2.3.1.16, 2.3.1.174). Catalysed by acetyl-CoA acyltransferase: yfcY (P12B_c2435), fadA (P12B_c3967); 3-oxo-5,6-didehydrosuberyl-CoA/3-oxoadipyl-CoA thiolase: paaJ.

Deoxyribonucleotide biosynthesis, ADP/GDP/CDP/UDP => dATP/dGTP/dCTP/dUTP (module M00053, complete in this genome):
1) ADP <=> dADP. dADP + Thioredoxin disulfide + H2O <=> Thioredoxin + ADP (R02017, EC 1.17.4.1). Catalysed by ribonucleoside-diphosphate reductase alpha chain: nrdA (P12B_c2329), nrdE (P12B_c2783); ribonucleoside-diphosphate reductase beta chain: nrdB (P12B_c2330).
2) dADP <=> dATP. ATP + dADP <=> ADP + dATP (R01137, EC 2.7.4.6). Catalysed by nucleoside-diphosphate kinase: P12B_c2618.
3) New starting compound: GDP <=> dGDP. dGDP + Thioredoxin disulfide + H2O <=> GDP + Thioredoxin (R02019, EC 1.17.4.1). Catalysed by ribonucleoside-diphosphate reductase alpha chain: nrdA, nrdE; ribonucleoside-diphosphate reductase beta chain: nrdB.
4) dGDP <=> dGTP. ATP + dGDP <=> ADP + dGTP (R01857, EC 2.7.4.6). Catalysed by nucleoside-diphosphate kinase: P12B_c2618.
5) New starting compound: CDP <=> dCDP. dCDP + Thioredoxin disulfide + H2O <=> Thioredoxin + CDP (R02024, EC 1.17.4.1). Catalysed by ribonucleoside-diphosphate reductase alpha chain: nrdA, nrdE; ribonucleoside-diphosphate reductase beta chain: nrdB.
6) dCDP <=> dCTP. ATP + dCDP <=> ADP + dCTP (R02326, EC 2.7.4.6). Catalysed by nucleoside-diphosphate kinase: P12B_c2618.
7) New starting compound: UDP <=> dUDP. dUDP + Thioredoxin disulfide + H2O <=> Thioredoxin + UDP (R02018, EC 1.17.4.1). Catalysed by ribonucleoside-diphosphate reductase alpha chain: nrdA, nrdE; ribonucleoside-diphosphate reductase beta chain: nrdB.
8) dUDP <=> dUTP. ATP + dUDP <=> ADP + dUTP (R02331, EC 2.7.4.6). Catalysed by nucleoside-diphosphate kinase: P12B_c2618.

Gluconeogenesis, oxaloacetate => fructose-6P (module M00003, complete in this genome):
1) Oxaloacetate <=> Phosphoenolpyruvate. ATP + Oxaloacetate <=> ADP + Phosphoenolpyruvate + CO2 (R00341, EC 4.1.1.49). Catalysed by phosphoenolpyruvate carboxykinase (ATP): pckA (P12B_c3502).
2) Phosphoenolpyruvate <=> 2-Phospho-D-glycerate. Reaction R00658 (P12B_c2877), as in step 9 of module M00001.
3) 2-Phospho-D-glycerate <=> 3-Phospho-D-glycerate. Reaction R01518 (gpmA, gpmI, gpmB), as in step 8 of module M00001.
4) 3-Phospho-D-glycerate <=> 3-Phospho-D-glyceroyl phosphate. Reaction R01512 (P12B_c3019), as in step 7 of module M00001.
5) 3-Phospho-D-glyceroyl phosphate <=> D-Glyceraldehyde 3-phosphate. Reaction R01061 (gapA), as in step 6 of module M00001.
6) D-Glyceraldehyde 3-phosphate <=> Glycerone phosphate. Reaction R01015 (tpiA), as in step 5 of module M00001.
7) Glycerone phosphate + D-Glyceraldehyde 3-phosphate <=> D-Fructose 1,6-bisphosphate. Reaction R01068 (P12B_c3018, fbaB), as in step 4 of module M00001.
8) D-Fructose 1,6-bisphosphate <=> D-Fructose 6-phosphate. D-Fructose 1,6-bisphosphate + H2O <=> D-Fructose 6-phosphate + Orthophosphate (R00762, EC 3.1.3.11). Catalysed by fructose-1,6-bisphosphatase II: P12B_c3023, glpX (P12B_c4040); fructose-1,6-bisphosphatase I: P12B_c4337.

Trans-cinnamate degradation, trans-cinnamate => acetyl-CoA (module M00545, complete in this genome):
1) trans-Cinnamate <=> cis-3-(3-Carboxyethenyl)-3,5-cyclohexadiene-1,2-diol. trans-Cinnamate + Oxygen + NADH + H+ <=> cis-3-(3-Carboxyethenyl)-3,5-cyclohexadiene-1,2-diol + NAD+ (R06783, EC 1.14.12.19). Catalysed by 3-phenylpropionate/trans-cinnamate dioxygenase ferredoxin reductase component: hcaD (P12B_c2642); 3-phenylpropionate/trans-cinnamate dioxygenase subunit alpha: hcaA (P12B_c2638); 3-phenylpropionate/trans-cinnamate dioxygenase subunit beta: hcaF (P12B_c2639); 3-phenylpropionate/trans-cinnamate dioxygenase ferredoxin component: hcaC (P12B_c2640).
2) cis-3-(3-Carboxyethenyl)-3,5-cyclohexadiene-1,2-diol <=> trans-2,3-Dihydroxycinnamate. cis-3-(3-Carboxyethenyl)-3,5-cyclohexadiene-1,2-diol + NAD+ <=> trans-2,3-Dihydroxycinnamate + NADH + H+ (R06785, EC 1.3.1.87). Catalysed by 2,3-dihydroxy-2,3-dihydrophenylpropionate dehydrogenase: hcaB (P12B_c2641).
3) From the substrate of step 1: trans-Cinnamate <=> trans-3-Hydroxycinnamate. Reaction R06781. No gene is listed for this step.
4) trans-3-Hydroxycinnamate <=> trans-2,3-Dihydroxycinnamate. trans-3-Hydroxycinnamate + Oxygen + NADH + H+ <=> trans-2,3-Dihydroxycinnamate + H2O + NAD+ (R06787, EC 1.14.13.127). Catalysed by 3-(3-hydroxy-phenyl)propionate hydroxylase: mhpA (P12B_c0307), mhpA (P12B_c0365).
5) trans-2,3-Dihydroxycinnamate <=> 2-Hydroxy-6-ketononatrienedioate. trans-2,3-Dihydroxycinnamate + Oxygen <=> 2-Hydroxy-6-ketononatrienedioate (R06788, EC 1.13.11.16). Catalysed by 2,3-dihydroxyphenylpropionate 1,2-dioxygenase: mhpB (P12B_c0308), mhpB (P12B_c0366).
6) 2-Hydroxy-6-ketononatrienedioate <=> 2-Hydroxy-2,4-pentadienoate. 2-Hydroxy-6-ketononatrienedioate + H2O <=> 2-Hydroxy-2,4-pentadienoate + Fumarate (R06789, EC 3.7.1.14). Catalysed by 2-hydroxy-6-oxonona-2,4-dienedioate hydrolase: mhpC (P12B_c0309), mhpC (P12B_c0367).
7) 2-Hydroxy-2,4-pentadienoate <=> 4-Hydroxy-2-oxopentanoate. 2-Hydroxy-2,4-pentadienoate + H2O <=> 4-Hydroxy-2-oxopentanoate (R02601, EC 4.2.1.80). Catalysed by 2-keto-4-pentenoate hydratase: mhpD (P12B_c0310), mhpD (P12B_c0368).
8) 4-Hydroxy-2-oxopentanoate <=> Acetaldehyde. Acetaldehyde + Pyruvate <=> 4-Hydroxy-2-oxopentanoate (R00750, EC 4.1.3.39). Catalysed by 4-hydroxy 2-oxovalerate aldolase: mhpE (P12B_c0312), mhpE (P12B_c0370).
9) Acetaldehyde <=> Acetyl-CoA. Acetaldehyde + CoA + NAD+ <=> Acetyl-CoA + NADH + H+ (R00228, EC 1.2.1.10). Catalysed by aldehyde dehydrogenase: eutE (P12B_c2557); acetaldehyde dehydrogenase / alcohol dehydrogenase: adhE (P12B_c1899); acetaldehyde dehydrogenase: mhpF (P12B_c0311), mhpF (P12B_c0369).

Siroheme biosynthesis, glutamyl-tRNA => siroheme (module M00846, complete in this genome):
1) L-Glutamyl-tRNA(Glu) <=> (S)-4-Amino-5-oxopentanoate. Reaction R04109 (hemA), as in step 2 of module M00121.
2) (S)-4-Amino-5-oxopentanoate <=> 5-Aminolevulinate. Reaction R02272 (hemL), as in step 3 of module M00121.
3) 5-Aminolevulinate <=> Porphobilinogen. Reaction R00036 (hemB), as in step 4 of module M00121.
4) Porphobilinogen <=> Hydroxymethylbilane. Reaction R00084 (P12B_c3931), as in step 5 of module M00121.
5) Hydroxymethylbilane <=> Uroporphyrinogen III. Reaction R03165 (hemD), as in step 6 of module M00121.
6) Uroporphyrinogen III <=> Precorrin 2. 2 S-Adenosyl-L-methionine + Uroporphyrinogen III <=> 2 S-Adenosyl-L-homocysteine + Precorrin 2 (R03194, EC 2.1.1.107). Catalysed by uroporphyrin-III C-methyltransferase / precorrin-2 dehydrogenase / sirohydrochlorin ferrochelatase: cysG (P12B_c3467); uroporphyrin-III C-methyltransferase: hemX (P12B_c3929).
7) Precorrin 2 <=> Sirohydrochlorin. Precorrin 2 + NAD+ <=> Sirohydrochlorin + NADH + H+ (R03947, EC 1.3.1.76). Catalysed by uroporphyrin-III C-methyltransferase / precorrin-2 dehydrogenase / sirohydrochlorin ferrochelatase: cysG.
8) Sirohydrochlorin <=> Siroheme. Siroheme + 2 H+ <=> Fe2+ + Sirohydrochlorin (R02864, EC 4.99.1.4). Catalysed by uroporphyrin-III C-methyltransferase / precorrin-2 dehydrogenase / sirohydrochlorin ferrochelatase: cysG.

Ubiquinone biosynthesis, O2-independent, prokaryotes, chorismate (+ polyprenyl-PP) => ubiquinol (module M00989, complete in this genome):
1) Chorismate <=> 4-Hydroxybenzoate. Reaction R01302 (ubiC), as in step 1 of module M00117.
2) 4-Hydroxybenzoate + all-trans-Polyprenyl diphosphate <=> 4-Hydroxy-3-polyprenylbenzoate. Reaction R05000 (ubiA), as in step 2 of module M00117.
3) 4-Hydroxy-3-polyprenylbenzoate <=> 2-Polyprenylphenol. Reaction R04985 (yigC, ubiX), as in step 3 of module M00117.
4) 2-Polyprenylphenol <=> 2-Polyprenyl-6-hydroxyphenol. 2-Polyprenylphenol + Prephenate + Acceptor <=> 2-Polyprenyl-6-hydroxyphenol + Phenylpyruvate + CO2 + Reduced acceptor (R13439, EC 1.97.1.15). Catalysed by 2-(all-trans-polyprenyl)phenol 6-hydroxylase (prephenate) UbiU: yhbU (P12B_c3276); 2-(all-trans-polyprenyl)phenol 6-hydroxylase (prephenate) UbiV: yhbV (P12B_c3277).
5) 2-Polyprenyl-6-hydroxyphenol <=> 2-Polyprenyl-6-methoxyphenol. Reaction R08769 (ubiG), as in step 5 of module M00117.
6) 2-Polyprenyl-6-methoxyphenol <=> 2-Methoxy-6-all-trans-polyprenyl-1,4-benzoquinol. 2-Polyprenyl-6-methoxyphenol + Prephenate + Acceptor <=> 2-Methoxy-6-all-trans-polyprenyl-1,4-benzoquinol + Phenylpyruvate + CO2 + Reduced acceptor (R13440, EC 1.97.1.15). Catalysed by 2-(all-trans-polyprenyl)phenol 6-hydroxylase (prephenate) UbiU: yhbU; 2-(all-trans-polyprenyl)phenol 6-hydroxylase (prephenate) UbiV: yhbV.
7) 2-Methoxy-6-all-trans-polyprenyl-1,4-benzoquinol <=> 5-Methoxy-2-methyl-3-(all-trans-polyprenyl)benzene-1,4-diol. Reaction R09737 (ubiE), as in step 7 of module M00117.
8) 5-Methoxy-2-methyl-3-(all-trans-polyprenyl)benzene-1,4-diol <=> 3-Demethylubiquinol. 5-Methoxy-2-methyl-3-(all-trans-polyprenyl)benzene-1,4-diol + Prephenate + Acceptor <=> 3-Demethylubiquinol + Phenylpyruvate + CO2 + Reduced acceptor (R13441, EC 1.97.1.15). Catalysed by 2-(all-trans-polyprenyl)phenol 6-hydroxylase (prephenate) UbiU: yhbU; 2-(all-trans-polyprenyl)phenol 6-hydroxylase (prephenate) UbiV: yhbV.
9) 3-Demethylubiquinol <=> Ubiquinol. Reaction R12657 (ubiG), as in step 9 of module M00117.

PreQ1 biosynthesis, GTP => 7-Aminomethyl-7-deazaguanine (module M00988, complete in this genome):
1) GTP <=> Formamidopyrimidine nucleoside triphosphate. Reaction R00428 (folE), as in step 1 of module M00126.
2) Formamidopyrimidine nucleoside triphosphate <=> 2,5-Diaminopyrimidine nucleoside triphosphate. Reaction R05046 (folE), as in step 2 of module M00126.
3) 2,5-Diaminopyrimidine nucleoside triphosphate <=> 2,5-Diamino-6-(5'-triphosphoryl-3',4'-trihydroxy-2'-oxopentyl)-amino-4-oxopyrimidine. Reaction R05048 (folE), as in step 3 of module M00126.
4) 2,5-Diamino-6-(5'-triphosphoryl-3',4'-trihydroxy-2'-oxopentyl)-amino-4-oxopyrimidine <=> 7,8-Dihydroneopterin 3'-triphosphate. Reaction R04639 (folE), as in step 4 of module M00126.
5) 7,8-Dihydroneopterin 3'-triphosphate <=> 6-Carboxy-5,6,7,8-tetrahydropterin. 7,8-Dihydroneopterin 3'-triphosphate + H2O <=> 6-Carboxy-5,6,7,8-tetrahydropterin + Acetaldehyde + Triphosphate (R09959, EC 4.1.2.50). Catalysed by 6-pyruvoyltetrahydropterin/6-carboxytetrahydropterin synthase: ygcM (P12B_c2864).
6) 6-Carboxy-5,6,7,8-tetrahydropterin <=> 7-Carboxy-7-carbaguanine. 6-Carboxy-5,6,7,8-tetrahydropterin <=> 7-Carboxy-7-carbaguanine + Ammonia (R10002, EC 4.3.99.3). Catalysed by 7-carboxy-7-deazaguanine synthase: P12B_c2875.
7) 7-Carboxy-7-carbaguanine <=> 7-Cyano-7-carbaguanine. 2 ATP + Ammonia + 7-Carboxy-7-carbaguanine <=> 2 AMP + 2 Diphosphate + 7-Cyano-7-carbaguanine (R09978, EC 6.3.4.20). Catalysed by 7-cyano-7-deazaguanine synthase: queC (P12B_c0458).
8) 7-Cyano-7-carbaguanine <=> 7-Aminomethyl-7-carbaguanine. 7-Aminomethyl-7-carbaguanine + 2 NADP+ <=> 7-Cyano-7-carbaguanine + 2 NADPH + 2 H+ (R07605, EC 1.7.1.13). Catalysed by 7-cyano-7-deazaguanine reductase: queF (P12B_c2892).

Methylcitrate cycle (module M00982, complete in this genome):
1) Oxaloacetate + Propanoyl-CoA <=> 2-Methylcitrate. 2-Methylcitrate + CoA <=> Propanoyl-CoA + Oxaloacetate + H2O (R00931, EC 2.3.3.5). Catalysed by 2-methylcitrate synthase: prpC.
2) 2-Methylcitrate <=> 2-Methyl-trans-aconitate. Reaction R11263. No gene is listed for this step.
3) 2-Methyl-trans-aconitate <=> (Z)-But-2-ene-1,2,3-tricarboxylate. Reaction R11264. No gene is listed for this step.
Alternative to steps 2-3: 2-Methylcitrate <=> (Z)-But-2-ene-1,2,3-tricarboxylate. 2-Methylcitrate <=> (Z)-But-2-ene-1,2,3-tricarboxylate + H2O (R04424, EC 4.2.1.79). Catalysed by 2-methylcitrate dehydratase: prpD (P12B_c0351).
4) (Z)-But-2-ene-1,2,3-tricarboxylate <=> (2S,3R)-3-Hydroxybutane-1,2,3-tricarboxylate. (2S,3R)-3-Hydroxybutane-1,2,3-tricarboxylate <=> (Z)-But-2-ene-1,2,3-tricarboxylate + H2O (R04425, EC 4.2.1.99). Catalysed by aconitate hydratase 2 / 2-methylisocitrate dehydratase: acnB; aconitate hydratase A / 2-methylisocitrate dehydratase: acnA.
5) (2S,3R)-3-Hydroxybutane-1,2,3-tricarboxylate <=> Succinate. (2S,3R)-3-Hydroxybutane-1,2,3-tricarboxylate <=> Pyruvate + Succinate (R00409, EC 4.1.3.30). Catalysed by isocitrate/methylisocitrate lyase: aceA (P12B_c4122); methylisocitrate lyase: prpB (P12B_c0348).
6) Succinate <=> Fumarate. Reaction R02164 (sdhA, sdhB, sdhC, sdhD, frdA, frdB, frdC, frdD), as in step 8 of module M00009.
7) Fumarate <=> (S)-Malate. Reaction R01082 (fumA, fumB, fumC, P12B_c3022), as in step 9 of module M00009.
8) (S)-Malate <=> Oxaloacetate. Reaction R00342 (P12B_c3348), as in step 10 of module M00009. Alternatively: Reaction R00361 (yojH), as in step 10 of module M00009.

Pyridoxal phosphate biosynthesis, erythrose-4P => pyridoxal-P (module M00124, complete in this genome):
1) D-Erythrose 4-phosphate <=> 4-Phospho-D-erythronate. D-Erythrose 4-phosphate + NAD+ + H2O <=> 4-Phospho-D-erythronate + NADH + H+ (R01825, EC 1.2.1.72). Catalysed by D-erythrose 4-phosphate dehydrogenase: P12B_c3020.
2) 4-Phospho-D-erythronate <=> 2-Oxo-3-hydroxy-4-phosphobutanoate. 4-Phospho-D-erythronate + NAD+ <=> 2-Oxo-3-hydroxy-4-phosphobutanoate + NADH + H+ (R04210, EC 1.1.1.290). Catalysed by erythronate-4-phosphate dehydrogenase: pdxB (P12B_c2413).
3) 2-Oxo-3-hydroxy-4-phosphobutanoate <=> O-Phospho-4-hydroxy-L-threonine. O-Phospho-4-hydroxy-L-threonine + 2-Oxoglutarate <=> 2-Oxo-3-hydroxy-4-phosphobutanoate + L-Glutamate (R05085, EC 2.6.1.52). Catalysed by phosphoserine aminotransferase: serC (P12B_c0893).
4) O-Phospho-4-hydroxy-L-threonine <=> 2-Amino-3-oxo-4-phosphonooxybutyrate. O-Phospho-4-hydroxy-L-threonine + NAD+ <=> 2-Amino-3-oxo-4-phosphonooxybutyrate + NADH + H+ (R05681, EC 1.1.1.262). Catalysed by 4-hydroxythreonine-4-phosphate dehydrogenase: pdxA (P12B_c0047).
5) 2-Amino-3-oxo-4-phosphonooxybutyrate <=> 3-Amino-2-oxopropyl phosphate. 2-Amino-3-oxo-4-phosphonooxybutyrate <=> 3-Amino-2-oxopropyl phosphate + CO2 (R07406, EC 1.1.1.262). Catalysed by 4-hydroxythreonine-4-phosphate dehydrogenase: pdxA.
6) 3-Amino-2-oxopropyl phosphate <=> Pyridoxine phosphate. 3-Amino-2-oxopropyl phosphate + 1-Deoxy-D-xylulose 5-phosphate <=> Pyridoxine phosphate + Orthophosphate + 2 H2O (R05838, EC 2.6.99.2). Catalysed by pyridoxine 5-phosphate synthase: pdxJ (P12B_c2665).
7) Pyridoxine phosphate <=> Pyridoxal phosphate. Pyridoxine phosphate + Oxygen <=> Hydrogen peroxide + Pyridoxal phosphate (R00278, EC 1.4.3.5). Catalysed by pyridoxamine 5'-phosphate oxidase: pdxH (P12B_c1443).

Lysine degradation, bacteria, L-lysine => succinate (module M00956, complete in this genome):
1) L-Lysine <=> Cadaverine. L-Lysine <=> Cadaverine + CO2 (R00462, EC 4.1.1.18). Catalysed by lysine decarboxylase: ldcC (P12B_c0174), cadA (P12B_c4231).
2) Cadaverine <=> 5-Aminopentanal. Cadaverine + 2-Oxoglutarate <=> 5-Aminopentanal + L-Glutamate (R12214, EC 2.6.1.82). Catalysed by putrescine aminotransferase: ygjG (P12B_c3190).
3) 5-Aminopentanal <=> 5-Aminopentanoate. 5-Aminopentanal + NAD+ + H2O <=> 5-Aminopentanoate + NADH + H+ (R12215, EC 1.2.1.19). Catalysed by aminobutyraldehyde dehydrogenase: ydcW (P12B_c1683).
4) 5-Aminopentanoate <=> 5-Oxopentanoate. 5-Aminopentanoate + 2-Oxoglutarate <=> 5-Oxopentanoate + L-Glutamate (R02274, EC 2.6.1.48). Catalysed by 4-aminobutyrate aminotransferase / (S)-3-amino-2-methylpropionate transaminase / 5-aminovalerate transaminase: gabT (P12B_c2771).
5) 5-Oxopentanoate <=> Glutarate. 5-Oxopentanoate + NAD+ + H2O <=> Glutarate + NADH + H+ (R02401, EC 1.2.1.20). Catalysed by succinate-semialdehyde dehydrogenase / glutarate-semialdehyde dehydrogenase: gabD (P12B_c2770).
6) Glutarate + 2-Oxoglutarate <=> (S)-2-Hydroxyglutarate + Succinate. Glutarate + 2-Oxoglutarate + Oxygen <=> (S)-2-Hydroxyglutarate + Succinate + CO2 (R12216, EC 1.14.11.64). Catalysed by glutarate dioxygenase: P12B_c2768.
7) (S)-2-Hydroxyglutarate <=> 2-Oxoglutarate. (S)-2-Hydroxyglutarate + Quinone <=> 2-Oxoglutarate + Hydroquinone (R12217, EC 1.1.5.13). Catalysed by (S)-2-hydroxyglutarate dehydrogenase: P12B_c2769.

UDP-MurNAc biosynthesis, Fru-6P => UDP-MurNAc (module M00995, complete in this genome):
1) D-Fructose 6-phosphate <=> D-Glucosamine 6-phosphate. L-Glutamine + D-Fructose 6-phosphate <=> L-Glutamate + D-Glucosamine 6-phosphate (R00768, EC 2.6.1.16). Catalysed by glutamine---fructose-6-phosphate transaminase (isomerizing): glmS (P12B_c3867).
2) D-Glucosamine 6-phosphate <=> alpha-D-Glucosamine 1-phosphate. alpha-D-Glucosamine 1-phosphate <=> D-Glucosamine 6-phosphate (R02060, EC 5.4.2.10). Catalysed by phosphoglucosamine mutase: glmM (P12B_c3293).
3) alpha-D-Glucosamine 1-phosphate <=> N-Acetyl-alpha-D-glucosamine 1-phosphate. Acetyl-CoA + alpha-D-Glucosamine 1-phosphate <=> CoA + N-Acetyl-alpha-D-glucosamine 1-phosphate (R05332, EC 2.3.1.157). Catalysed by bifunctional UDP-N-acetylglucosamine pyrophosphorylase / glucosamine-1-phosphate N-acetyltransferase: glmU (P12B_c3868).
4) N-Acetyl-alpha-D-glucosamine 1-phosphate <=> UDP-N-acetyl-alpha-D-glucosamine. UTP + N-Acetyl-alpha-D-glucosamine 1-phosphate <=> Diphosphate + UDP-N-acetyl-alpha-D-glucosamine (R00416, EC 2.7.7.23). Catalysed by bifunctional UDP-N-acetylglucosamine pyrophosphorylase / glucosamine-1-phosphate N-acetyltransferase: glmU.
5) UDP-N-acetyl-alpha-D-glucosamine <=> UDP-N-acetyl-3-(1-carboxyvinyl)-D-glucosamine. Phosphoenolpyruvate + UDP-N-acetyl-alpha-D-glucosamine <=> UDP-N-acetyl-3-(1-carboxyvinyl)-D-glucosamine + Orthophosphate (R00660, EC 2.5.1.7). Catalysed by UDP-N-acetylglucosamine 1-carboxyvinyltransferase: murA (P12B_c3306).
6) UDP-N-acetyl-3-(1-carboxyvinyl)-D-glucosamine <=> UDP-N-acetylmuramate. UDP-N-acetylmuramate + NAD+ <=> UDP-N-acetyl-3-(1-carboxyvinyl)-D-glucosamine + NADH + H+ (R03191, EC 1.3.1.98). Catalysed by UDP-N-acetylmuramate dehydrogenase: murB (P12B_c4089). Alternatively: UDP-N-acetylmuramate + NADP+ <=> UDP-N-acetyl-3-(1-carboxyvinyl)-D-glucosamine + NADPH + H+ (R03192, EC 1.3.1.98). Catalysed by UDP-N-acetylmuramate dehydrogenase: murB.

Tryptophan biosynthesis, chorismate => tryptophan (module M00023, complete in this genome):
1) Chorismate <=> Anthranilate. Chorismate + Ammonia <=> Anthranilate + Pyruvate + H2O (R00985, EC 4.1.3.27). Catalysed by anthranilate synthase component I: trpE (P12B_c1826); anthranilate synthase/phosphoribosyltransferase: trpD (P12B_c1827). Alternatively: Chorismate + L-Glutamine <=> Anthranilate + Pyruvate + L-Glutamate (R00986, EC 4.1.3.27). Catalysed by anthranilate synthase component I: trpE; anthranilate synthase/phosphoribosyltransferase: trpD.
2) Anthranilate <=> N-(5-Phospho-D-ribosyl)anthranilate. N-(5-Phospho-D-ribosyl)anthranilate + Diphosphate <=> Anthranilate + 5-Phospho-alpha-D-ribose 1-diphosphate (R01073, EC 2.4.2.18). Catalysed by anthranilate synthase/phosphoribosyltransferase: trpD.
3) N-(5-Phospho-D-ribosyl)anthranilate <=> 1-(2-Carboxyphenylamino)-1-deoxy-D-ribulose 5-phosphate (R03509, EC 5.3.1.24). Catalysed by indole-3-glycerol phosphate synthase / phosphoribosylanthranilate isomerase: trpC (P12B_c1828).
4) 1-(2-Carboxyphenylamino)-1-deoxy-D-ribulose 5-phosphate <=> Indoleglycerol phosphate. 1-(2-Carboxyphenylamino)-1-deoxy-D-ribulose 5-phosphate <=> Indoleglycerol phosphate + CO2 + H2O (R03508, EC 4.1.1.48). Catalysed by indole-3-glycerol phosphate synthase / phosphoribosylanthranilate isomerase: trpC.
5) Indoleglycerol phosphate <=> L-Tryptophan. L-Serine + Indoleglycerol phosphate <=> L-Tryptophan + D-Glyceraldehyde 3-phosphate + H2O (R02722, EC 4.2.1.20). Catalysed by tryptophan synthase alpha chain: trpA (P12B_c1830); tryptophan synthase beta chain: trpB (P12B_c1829).

De novo pyrimidine biosynthesis, glutamine (+ PRPP) => UMP (module M00051, complete in this genome):
1) L-Glutamine <=> Carbamoyl phosphate. 2 ATP + L-Glutamine + HCO3- + H2O <=> 2 ADP + Orthophosphate + L-Glutamate + Carbamoyl phosphate (R00575, EC 6.3.5.5). Catalysed by carbamoyl-phosphate synthase large subunit: carB (P12B_c0028); carbamoyl-phosphate synthase small subunit: carA (P12B_c0027).
2) Carbamoyl phosphate <=> N-Carbamoyl-L-aspartate. Carbamoyl phosphate + L-Aspartate <=> Orthophosphate + N-Carbamoyl-L-aspartate (R01397, EC 2.1.3.2). Catalysed by aspartate carbamoyltransferase catalytic subunit: pyrB (P12B_c4351); aspartate carbamoyltransferase regulatory subunit: pyrI (P12B_c4350).
3) N-Carbamoyl-L-aspartate <=> (S)-Dihydroorotate. (S)-Dihydroorotate + H2O <=> N-Carbamoyl-L-aspartate (R01993, EC 3.5.2.3). Catalysed by dihydroorotase: pyrC (P12B_c2047).
4) (S)-Dihydroorotate <=> Orotate. (S)-Dihydroorotate + Quinone <=> Orotate + Hydroquinone (R01868, EC 1.3.5.2). Catalysed by dihydroorotate dehydrogenase: pyrD (P12B_c0932).
5) Orotate + 5-Phospho-alpha-D-ribose 1-diphosphate <=> Orotidine 5'-phosphate. Orotidine 5'-phosphate + Diphosphate <=> Orotate + 5-Phospho-alpha-D-ribose 1-diphosphate (R01870, EC 2.4.2.10). Catalysed by orotate phosphoribosyltransferase: pyrE (P12B_c3770).
6) Orotidine 5'-phosphate <=> UMP. Orotidine 5'-phosphate <=> UMP + CO2 (R00965, EC 4.1.1.23). Catalysed by orotidine-5'-phosphate decarboxylase: pyrF (P12B_c1810).

Glyoxylate cycle (module M00012, complete in this genome):
1) Acetyl-CoA + Oxaloacetate <=> Citrate. Reaction R00351 (gltA, prpC), as in step 1 of module M00009.
2) Citrate <=> cis-Aconitate. Reaction R01325 (ybhJ, acnA, acnB), as in step 2 of module M00009.
3) cis-Aconitate <=> Isocitrate. Reaction R01900 (ybhJ, acnA, acnB), as in step 2 of module M00009.
4) Isocitrate <=> Glyoxylate. Isocitrate <=> Succinate + Glyoxylate (R00479, EC 4.1.3.1). Catalysed by isocitrate/methylisocitrate lyase: aceA.
5) Acetyl-CoA + Glyoxylate <=> (S)-Malate. (S)-Malate + CoA <=> Acetyl-CoA + H2O + Glyoxylate (R00472, EC 2.3.3.9). Catalysed by malate synthase: aceB (P12B_c4121).
6) (S)-Malate <=> Oxaloacetate. Reaction R00342 (P12B_c3348), as in step 10 of module M00009.

Und-P-alpha-L-Ara4N biosynthesis, UDP-Glc => UDP-L-Ara4FN => Und-P-alpha-L-Ara4N (module M00761, complete in this genome):
1) UDP-glucose <=> UDP-glucuronate. UDP-glucose + H2O + 2 NAD+ <=> UDP-glucuronate + 2 NADH + 2 H+ (R00286, EC 1.1.1.22). Catalysed by UDPglucose 6-dehydrogenase: P12B_c2132.
2) UDP-glucuronate <=> UDP-L-Ara4O. UDP-glucuronate + NAD+ <=> UDP-L-Ara4O + CO2 + NADH + H+ (R07658, EC 1.1.1.305). Catalysed by UDP-4-amino-4-deoxy-L-arabinose formyltransferase / UDP-glucuronic acid dehydrogenase (UDP-4-keto-hexauronic acid decarboxylating): arnA (P12B_c2349).
3) UDP-L-Ara4O <=> UDP-L-Ara4N. UDP-L-Ara4O + L-Glutamate <=> UDP-L-Ara4N + 2-Oxoglutarate (R07659, EC 2.6.1.87). Catalysed by UDP-4-amino-4-deoxy-L-arabinose-oxoglutarate aminotransferase: yfbE (P12B_c2347).
4) UDP-L-Ara4N <=> UDP-L-Ara4FN. 10-Formyltetrahydrofolate + UDP-L-Ara4N <=> Tetrahydrofolate + UDP-L-Ara4FN (R07660, EC 2.1.2.13). Catalysed by UDP-4-amino-4-deoxy-L-arabinose formyltransferase / UDP-glucuronic acid dehydrogenase (UDP-4-keto-hexauronic acid decarboxylating): arnA.
5) UDP-L-Ara4FN <=> Undecaprenyl phosphate alpha-L-Ara4FN. UDP-L-Ara4FN + di-trans,poly-cis-Undecaprenyl phosphate <=> Undecaprenyl phosphate alpha-L-Ara4FN + UDP (R07661, EC 2.4.2.53). Catalysed by undecaprenyl-phosphate 4-deoxy-4-formamido-L-arabinose transferase: P12B_c2348.
6) Undecaprenyl phosphate alpha-L-Ara4FN <=> Undecaprenyl phosphate alpha-L-Ara4N. Undecaprenyl phosphate alpha-L-Ara4FN + H2O <=> Undecaprenyl phosphate alpha-L-Ara4N + Formate (R07662, EC 3.5.1.-). Catalysed by undecaprenyl phosphate-alpha-L-ara4FN deformylase: P12B_c2351.

Pyrimidine deoxyribonucleotide biosynthesis, UDP => dTTP (module M00938, complete in this genome):
1) UDP <=> dUDP. Reaction R02018 (nrdA, nrdE, nrdB), as in step 7 of module M00053.
2) dUDP <=> dUTP. Reaction R02331 (P12B_c2618), as in step 8 of module M00053.
3) dUTP <=> dUMP. dUTP + H2O <=> dUMP + Diphosphate (R02100, EC 3.6.1.23). Catalysed by dUTP diphosphatase: P12B_c3768.
4) dUMP <=> dTMP. dUMP + 5,10-Methylenetetrahydrofolate <=> Dihydrofolate + dTMP (R02101, EC 2.1.1.45). Catalysed by thymidylate synthase: thyA (P12B_c2920).
5) dTMP <=> dTDP. ATP + dTMP <=> ADP + dTDP (R02094, EC 2.7.4.9). Catalysed by dTMP kinase: P12B_c2009.
6) dTDP <=> dTTP. ATP + dTDP <=> ADP + dTTP (R02093, EC 2.7.4.6). Catalysed by nucleoside-diphosphate kinase: P12B_c2618.

Adenine ribonucleotide degradation, AMP => Urate (module M00958, complete in this genome):
1) AMP <=> IMP. Reaction R00181. No gene is listed for this step.
2) IMP <=> Inosine. IMP + H2O <=> Inosine + Orthophosphate (R01126, EC 3.1.3.5, 3.1.3.-). Catalysed by 5'-nucleotidase: nagD (P12B_c0646); 5'/3'-nucleotidase: surE (P12B_c2847); 5'-nucleotidase / UDP-sugar diphosphatase: ushA (P12B_c0492); GMP/IMP 5'-nucleotidase: yrfG (P12B_c3498).
3) From the substrate of step 1: AMP <=> Adenosine. AMP + H2O <=> Adenosine + Orthophosphate (R00183, EC 3.1.3.5). Catalysed by 5'-nucleotidase: nagD; 5'/3'-nucleotidase: surE; 5'-nucleotidase / UDP-sugar diphosphatase: ushA.
4) Adenosine <=> Inosine. Adenosine + H2O <=> Inosine + Ammonia (R01560, EC 3.5.4.4). Catalysed by adenosine deaminase: P12B_c1459; purine-nucleoside/S-methyl-5'-thioadenosine phosphorylase / adenosine deaminase: P12B_c2689.
5) Inosine <=> Hypoxanthine. Inosine + Orthophosphate <=> Hypoxanthine + alpha-D-Ribose 1-phosphate (R01863, EC 2.4.2.1). Catalysed by purine-nucleoside phosphorylase: xapA (P12B_c2518); purine-nucleoside phosphorylase: deoD (P12B_c4459); purine-nucleoside/S-methyl-5'-thioadenosine phosphorylase / adenosine deaminase: P12B_c2689.
6) Hypoxanthine <=> Xanthine. Hypoxanthine + NAD+ + H2O <=> Xanthine + NADH + H+ (R01768, EC 1.17.1.4). Catalysed by xanthine dehydrogenase molybdenum-binding subunit: xdhA (P12B_c2964); xanthine dehydrogenase FAD-binding subunit: xdhB (P12B_c2965); xanthine dehydrogenase iron-sulfur-binding subunit: xdhC (P12B_c2966).
7) Xanthine <=> Urate. Xanthine + NAD+ + H2O <=> Urate + NADH + H+ (R02103, EC 1.17.1.4). Catalysed by xanthine dehydrogenase molybdenum-binding subunit: xdhA; xanthine dehydrogenase FAD-binding subunit: xdhB; xanthine dehydrogenase iron-sulfur-binding subunit: xdhC.

Ornithine biosynthesis, glutamate => ornithine (module M00028, complete in this genome):
1) L-Glutamate <=> N-Acetyl-L-glutamate. Acetyl-CoA + L-Glutamate <=> CoA + N-Acetyl-L-glutamate (R00259, EC 2.3.1.1). Catalysed by amino-acid N-acetyltransferase: argA (P12B_c2912).
2) N-Acetyl-L-glutamate <=> N-Acetyl-L-glutamate 5-phosphate. ATP + N-Acetyl-L-glutamate <=> ADP + N-Acetyl-L-glutamate 5-phosphate (R02649, EC 2.7.2.8). Catalysed by acetylglutamate kinase: argB (P12B_c4080).
3) N-Acetyl-L-glutamate 5-phosphate <=> N-Acetyl-L-glutamate 5-semialdehyde. N-Acetyl-L-glutamate 5-semialdehyde + Orthophosphate + NADP+ <=> N-Acetyl-L-glutamate 5-phosphate + NADPH + H+ (R03443, EC 1.2.1.38). Catalysed by N-acetyl-gamma-glutamyl-phosphate reductase: argC (P12B_c4079).
